28449.59 (emmamglass/PATHGENN): Nicotinate and nicotinamide metabolism
Organism: Neisseria subflava
13 reactions and 21 genes.
The model file names no subsystems; reactions are grouped by the subsystem or pathway that their identifiers have in BiGG, VMH, KEGG or MetaCyc, so a group may be only a fragment of its pathway.
The model names genes by KEGG entries, such as nfv:FAH67_09465. These are probably homologs, not this organism's own genes.

1. Nicotinamidase, EC 3.5.1.19, 3.5.1.4
   Nicotinamide + H2O <=> NH3 + Niacin  (cytosol)
   Genes: nfv:FAH67_09465

2. Nicotinate Phosphoribosyltransferase, EC 2.4.2.11
   PPi + Nicotinate ribonucleotide <=> PRPP + Niacin  (cytosol)
   Genes: nsf:FAH66_06875 or aaxa:NCTC10138_01451

3. Atp:Nicotinamide-Nucleotide Adenylyltransferase, Nucleus, EC 2.7.7.1, 2.7.7.18
   Nicotinamide ribonucleotide + ATP <=> NAD + PPi  (cytosol)
   Genes: gdj:Gdia_1083 or nfv:FAH67_10255

4. L-Aspartate Oxidase, EC 1.4.3.16
   O2 + L-Aspartate => Iminoaspartate + H2O2  (cytosol)
   Genes: nbl:GJV52_07875 or azc:AZC_0122

5. Quinolinate Synthase, EC 2.5.1.72
   Glycerone-phosphate + Iminoaspartate => 2 H2O + Phosphate + H+ + Quinolinate  (cytosol)
   Genes: saga:M5M_19155 or nel:NELON_06715

6. Nicotinamide ribonucleotide phosphohydrolase, EC 3.1.3.5
   H2O + Nicotinamide ribonucleotide <=> N-Ribosylnicotinamide + Phosphate  (cytosol)
   Genes: yre:HEC60_21095 or nsf:FAH66_03585 or mdv:C5Q96_06450 or bana:BARAN1_0251 or tco:Theco_3574

7. Methylitaconate delta2-delta3-isomerase, EC 5.3.3.6
   Methylitaconate <=> Dimethylmaleic acid  (cytosol)
   Genes: dku:Desku_3124

8. Rxnbwi-19.X, EC 2.7.1.23
   ATP + NAD <=> NADP + ADP + H+  (cytosol)
   Genes: ase:ACPL_6857 or nsf:FAH66_03130

9. Nicotinamide-D-ribonucleotide amidohydrolase, EC 3.5.1.42
   H2O + Nicotinamide ribonucleotide <=> NH3 + Nicotinate ribonucleotide  (cytosol)
   Genes: pcay:FRD00_22090 or nfv:FAH67_09635

10. Atp:Nicotinamide-Nucleotide Adenylyltransferase, Nucleus, EC 2.7.7.1, 2.7.7.18
   ATP + Nicotinate ribonucleotide => PPi + Deamido-NAD  (cytosol)
   Genes: gdj:Gdia_1083 or nfv:FAH67_10255

11. Nad(+) Synthase (Glutamine-Hydrolysing), EC 6.3.5.1
   L-Glutamine + Deamido-NAD + H2O + ATP => AMP + NAD + PPi + L-Glutamate + 2 H+  (cytosol)
   Genes: lhk:LHK_01269

12. Nad(+) Synthetase, EC 6.3.1.5, 6.3.5.1
   ATP + NH3 + Deamido-NAD => NAD + PPi + AMP + 2 H+  (cytosol)
   Genes: nfv:FAH67_05160

13. Nicotinate D-ribonucleotide phosphohydrolase, EC 3.1.3.5
   H2O + Nicotinate ribonucleotide => Nicotinate D-ribonucleoside + Phosphate  (cytosol)
   Genes: yre:HEC60_21095 or nsf:FAH66_03585 or mdv:C5Q96_06450 or bana:BARAN1_0251 or tco:Theco_3574

Genes: lhk:LHK_01269, nfv:FAH67_09465, gdj:Gdia_1083, nfv:FAH67_10255, nbl:GJV52_07875, azc:AZC_0122, yre:HEC60_21095, nsf:FAH66_03585, mdv:C5Q96_06450, bana:BARAN1_0251, tco:Theco_3574, saga:M5M_19155, nel:NELON_06715, dku:Desku_3124, nfv:FAH67_05160, nsf:FAH66_06875, aaxa:NCTC10138_01451, ase:ACPL_6857, nsf:FAH66_03130, pcay:FRD00_22090, nfv:FAH67_09635